One subsystem of Serratia_liquefaciens_S38_bc38__testmultiplegenomes_RAST_fbamodel_SEED_model (TheMEMOLab/SalmonMicrobialGenomeAtlas_SMGA), a genome-scale metabolic model of Serratia liquefaciens: 3 reactions and 3 genes.
The model file names no subsystems; reactions are grouped by the subsystem or pathway that their identifiers have in BiGG, VMH, KEGG or MetaCyc, so a group may be only a fragment of its pathway.

reaction | equation | compartment | EC | gene rule | PMID
UDP-N-acetylmuramate:L-alanine ligase (ADP-forming) | ATP + L-Alanine + UDP-MurNAc → ADP + Phosphate + H+ + UDP-N-acetylmuramoyl-L-alanine | cytosol_0 | 6.3.2.8 | Serratia_liquefaciens_S38_bc38__testmultiplegenomes.RAST.CDS.2305 | -
UDP-N-acetylmuramoyl-L-alanine:D-glutamate ligase(ADP-forming) | ATP + D-Glutamate + UDP-N-acetylmuramoyl-L-alanine → ADP + Phosphate + H+ + UDP-N-acetylmuramoyl-L-alanyl-D-glutamate | cytosol_0 | 6.3.2.9 | Serratia_liquefaciens_S38_bc38__testmultiplegenomes.RAST.CDS.2308 | -
glutamate racemase | L-Glutamate ⇌ D-Glutamate | cytosol_0 | 5.1.1.3 | Serratia_liquefaciens_S38_bc38__testmultiplegenomes.RAST.CDS.3191 | -

Genes: Serratia_liquefaciens_S38_bc38__testmultiplegenomes.RAST.CDS.2305, Serratia_liquefaciens_S38_bc38__testmultiplegenomes.RAST.CDS.2308, Serratia_liquefaciens_S38_bc38__testmultiplegenomes.RAST.CDS.3191

Subsystem: D-Glutamine and D-glutamate metabolism